Phenylalanine metabolism in Clostridioides mangenotii TR
Subsystem of AGORA2 Clostridioides mangenotii TR, a genome-scale metabolic model of Clostridioides mangenotii TR, version 2.01. It holds 7 reactions and 7 genes.

1. 3-deoxy-D-arabino-heptulosonate 7-phosphate synthetase, EC 4.1.2.15
   D-Erythrose 4-phosphate + Water + Phosphoenolpyruvate => 2-Dehydro-3-deoxy-D-arabino-heptonate 7-phosphate + hydrogenphosphate  (cytosol)
   Genes: T473_RS0102890 and unknown genes
   MetaNetX MNXR1486

2. 3-dehydroquinate synthase, EC 4.2.3.4
   2-Dehydro-3-deoxy-D-arabino-heptonate 7-phosphate => 3-Dehydroquinate + hydrogenphosphate  (cytosol)
   Genes: T473_RS0107735
   MetaNetX MNXR1594

3. 3-dehydroquinate dehydratase, irreversible, EC 4.2.1.10
   3-Dehydroquinate => 3-Dehydroshikimate + Water  (cytosol)
   Genes: T473_RS0110530
   MetaNetX MNXR55233

4. shikimate dehydrogenase, EC 1.1.1.25
   3-Dehydroshikimate + proton + Nicotinamide adenine dinucleotide phosphate - reduced <=> Nicotinamide adenine dinucleotide phosphate + Shikimate  (cytosol)
   Genes: T473_RS0104185
   MetaNetX MNXR55917

5. shikimate kinase, EC 2.7.1.71
   ATP + Shikimate => ADP + proton + Shikimate 5-phosphate  (cytosol)
   Genes: T473_RS0104145
   MetaNetX MNXR4842

6. L-arogenate:2-oxoglutarate aminotransferase, EC 2.6.1.57
   L-Arogenate + Oxaloacetate <=> L-aspartate + Prephenate  (cytosol)
   Genes: T473_RS0110460 or T473_RS0100795
   MetaNetX MNXR8691

7. Phenylalanine Transaminase, EC 2.6.1.1, 2.6.1.42, 2.6.1.5, 2.6.1.57, 2.6.1.58, 2.6.1.9
   2-Oxoglutarate + L-phenylalanine <=> L-glutamate + keto-phenylpyruvate  (cytosol)
   Genes: T473_RS0110460 or (T473_RS0100795 and unknown gene)
   Rhea 25155; KEGG R00694; MetaNetX MNXR102631